One subsystem of KBase model GCF_001620305.1, a genome-scale metabolic model of Rhodococcoides fascians D188: 38 reactions and 51 genes.
The model file names no subsystems; reactions are grouped by the subsystem or pathway that their identifiers have in BiGG, VMH, KEGG or MetaCyc, so a group may be only a fragment of its pathway.

- H2O [cytosol] + ATP [cytosol] + Cbl [extracellular space] => ADP [cytosol] + Phosphate [cytosol] + H+ [cytosol] + Cbl [cytosol]. Cob(1)alamin transport via ABC system (EC 3.6.3.33), encoded by A3L23_RS17925 and A3L23_RS16420 and A3L23_RS17920.
- Phosphoenolpyruvate [cytosol] + GLUM [extracellular space] <=> Pyruvate [cytosol] + D-Glucosamine phosphate [cytosol]. D-glucosamine transport via PEP:Pyr PTS, encoded by A3L23_RS22275.
- Phosphoenolpyruvate [cytosol] + D-Fructose [extracellular space] <=> Pyruvate [cytosol] + D-fructose-1-phosphate [cytosol]. D-fructose transport via PEP:Pyr PTS, encoded by A3L23_RS22275 and A3L23_RS22290.
- Phosphoenolpyruvate [cytosol] + D-Mannitol [extracellular space] <=> Pyruvate [cytosol] + D-mannitol-1-phosphate [cytosol]. mannitol transport via PEP:Pyr PTS, encoded by A3L23_RS22275.
- Phosphoenolpyruvate [cytosol] + Maltose [extracellular space] <=> Pyruvate [cytosol] + maltose-6-phosphate [cytosol]. maltose transport via PEP:Pyr PTS, encoded by A3L23_RS22275.
- Phosphoenolpyruvate [cytosol] + Sucrose [extracellular space] <=> Pyruvate [cytosol] + 6-Phosphosucrose [cytosol]. sucrose transport via PEP:Pyr PTS, encoded by A3L23_RS22275.
- Phosphoenolpyruvate [cytosol] + Dulcose [extracellular space] <=> Pyruvate [cytosol] + Galactitol 1-phosphate [cytosol]. Galactitol transport via PEP:Pyr PTS, encoded by A3L23_RS22275.
- Phosphoenolpyruvate [cytosol] + N-Acetyl-D-glucosamine [extracellular space] <=> Pyruvate [cytosol] + N-Acetyl-D-glucosamine 6-phosphate [cytosol]. N-Acetyl-D-glucosamine transport via PEP:Pyr PTS, encoded by A3L23_RS22275 and A3L23_RS16010.
- Phosphoenolpyruvate [cytosol] + Ursin [extracellular space] <=> Pyruvate [cytosol] + Arbutin-6P [cytosol]. arbutin transport via PEP:Pyr PTS, encoded by A3L23_RS22275.
- Phosphoenolpyruvate [cytosol] + Sorbitol [extracellular space] <=> Pyruvate [cytosol] + Sorbitol 6-phosphate [cytosol]. D-sorbitol transport via PEP:Pyr PTS, encoded by A3L23_RS22275.
- Phosphoenolpyruvate [cytosol] + D-Mannose [extracellular space] <=> Pyruvate [cytosol] + D-mannose-6-phosphate [cytosol]. D-mannose transport via PEP:Pyr PTS, encoded by A3L23_RS22275.
- D-Glucose [extracellular space] + Phosphoenolpyruvate [cytosol] <=> Pyruvate [cytosol] + D-glucose-6-phosphate [cytosol]. D-glucose transport via PEP:Pyr PTS, encoded by A3L23_RS22275.
- Phosphoenolpyruvate [cytosol] + TRHL [extracellular space] <=> Pyruvate [cytosol] + Trehalose 6-phosphate [cytosol]. trehalose transport via PEP:Pyr PTS, encoded by A3L23_RS22275.
- H2O [cytosol] + ATP [cytosol] + Glycerol-3-phosphate [extracellular space] => ADP [cytosol] + Phosphate [cytosol] + H+ [cytosol] + Glycerol-3-phosphate [cytosol]. ATP phosphohydrolase (glycerol-3-phosphate-importing) (EC 3.6.3.20, 7.6.2.j), encoded by (A3L23_RS07115 and A3L23_RS07415) or A3L23_RS07420 or A3L23_RS07425 or A3L23_RS07430.
- L-Glutamate [extracellular space] + Na+ [extracellular space] <=> L-Glutamate [cytosol] + Na+ [cytosol]. Na+/glutamate symport, encoded by A3L23_RS17400.
- H2O [cytosol] + ATP [cytosol] + L-Leucine [extracellular space] => ADP [cytosol] + Phosphate [cytosol] + H+ [cytosol] + L-Leucine [cytosol]. nonpolar-amino-acid-transporting ATPase (EC 3.6.3.22), encoded by (A3L23_RS06780 and A3L23_RS19920) or A3L23_RS19915 or (A3L23_RS19925 and A3L23_RS06775) or A3L23_RS19935.
- H2O [cytosol] + ATP [cytosol] + ethanesulfonate [extracellular space] => ADP [cytosol] + Phosphate [cytosol] + H+ [cytosol] + ethanesulfonate [cytosol]. ethanesulfonate transport via ABC system, encoded by A3L23_RS16660 and A3L23_RS16650 and A3L23_RS02270 and A3L23_RS16655 and A3L23_RS17005.
- H2O [cytosol] + ATP [cytosol] + Taurine [extracellular space] => ADP [cytosol] + Phosphate [cytosol] + H+ [cytosol] + Taurine [cytosol]. ATP phosphohydrolase (taurine-importing) (EC 3.6.3.36, 3.A.1.17.-), encoded by A3L23_RS16660 and A3L23_RS16650 and A3L23_RS02270 and A3L23_RS16655 and A3L23_RS17005.
- H2O [cytosol] + ATP [cytosol] + Spermidine [extracellular space] => ADP [cytosol] + Phosphate [cytosol] + H+ [cytosol] + Spermidine [cytosol]. spermidine transport via ABC system (EC 3.6.3.31), encoded by A3L23_RS09640.
- H2O [cytosol] + ATP [cytosol] + Putrescine [extracellular space] => ADP [cytosol] + Phosphate [cytosol] + H+ [cytosol] + Putrescine [cytosol]. putrescine transport via ABC system (EC 3.6.3.31), encoded by A3L23_RS09640.
- H2O [cytosol] + ATP [cytosol] + L-Arabinose [extracellular space] => ADP [cytosol] + Phosphate [cytosol] + H+ [cytosol] + L-Arabinose [cytosol]. L-arabinose transport via ABC system, encoded by A3L23_RS04240 or A3L23_RS04245 or A3L23_RS04250.
- H2O [cytosol] + ATP [cytosol] + Amylotriose [extracellular space] => ADP [cytosol] + Phosphate [cytosol] + H+ [cytosol] + Amylotriose [cytosol]. ATP phosphohydrolase (disaccharide-importing) (EC 3.6.3.18), encoded by A3L23_RS08665 and A3L23_RS15415 and A3L23_RS08675 and A3L23_RS08670.
- H2O [cytosol] + ATP [cytosol] + Maltose [extracellular space] => ADP [cytosol] + Phosphate [cytosol] + H+ [cytosol] + Maltose [cytosol]. Maltose-ABC transport (EC 3.6.3.18, 3.6.3.19, 3.A.1.1.-), encoded by A3L23_RS08665 and A3L23_RS15415 and A3L23_RS08675 and A3L23_RS08670.
- H+ [extracellular space] + Acetoacetate [extracellular space] <=> H+ [cytosol] + Acetoacetate [cytosol]. acetoacetate transport via proton symport, encoded by A3L23_RS02455.
- H+ [extracellular space] + Butyrate [extracellular space] <=> H+ [cytosol] + Butyrate [cytosol]. Butyrate transport via proton symport, reversible, encoded by A3L23_RS02455.
- H2O [cytosol] + ATP [cytosol] + Isethionate [extracellular space] => ADP [cytosol] + Phosphate [cytosol] + H+ [cytosol] + Isethionate [cytosol]. Isethionate transport via ABC system, encoded by A3L23_RS16660 and A3L23_RS16650 and A3L23_RS02270 and A3L23_RS16655 and A3L23_RS17005.
- H2O [cytosol] + ATP [cytosol] + butanesulfonate [extracellular space] => ADP [cytosol] + Phosphate [cytosol] + H+ [cytosol] + butanesulfonate [cytosol]. butanesulfonate transport via ABC system, encoded by A3L23_RS16660 and A3L23_RS16650 and A3L23_RS02270 and A3L23_RS16655 and A3L23_RS17005.
- H2O [cytosol] + ATP [cytosol] + BET [extracellular space] => ADP [cytosol] + Phosphate [cytosol] + H+ [cytosol] + BET [cytosol]. Glycine betaine transport via ABC system (EC 3.A.1.12.-), encoded by (A3L23_RS19130 and A3L23_RS15480) or (A3L23_RS15485 and A3L23_RS19120) or A3L23_RS15470.
- Formate [extracellular space] + H+ [extracellular space] <=> Formate [cytosol] + H+ [cytosol]. formate transport in via proton symport, encoded by A3L23_RS10305.
- H2O [cytosol] + ATP [cytosol] + L-Proline [extracellular space] => ADP [cytosol] + Phosphate [cytosol] + H+ [cytosol] + L-Proline [cytosol]. nonpolar-amino-acid-transporting ATPase (EC 3.6.3.22), encoded by (A3L23_RS19130 and A3L23_RS15480) or (A3L23_RS15485 and A3L23_RS19120).
- Mn2+ [extracellular space] + H+ [extracellular space] => Mn2+ [cytosol] + H+ [cytosol]. manganese transport in via proton symport (EC 2.A.55.-.-), encoded by A3L23_RS05840 and A3L23_RS25250.
- H2O [cytosol] + ATP [cytosol] + D-Ribose [extracellular space] => ADP [cytosol] + Phosphate [cytosol] + H+ [cytosol] + D-Ribose [cytosol]. monosaccharide-transporting ATPase (EC 3.6.3.17), encoded by A3L23_RS04960 and A3L23_RS04965 and A3L23_RS16690 and A3L23_RS13725 and A3L23_RS02090 and A3L23_RS13720 and A3L23_RS17310 and A3L23_RS02095.
- H2O [cytosol] + ATP [cytosol] + Sulfoacetate [extracellular space] => ADP [cytosol] + Phosphate [cytosol] + H+ [cytosol] + Sulfoacetate [cytosol]. sulfoacetate transport via ABC system, encoded by A3L23_RS16660 and A3L23_RS16650 and A3L23_RS02270 and A3L23_RS16655 and A3L23_RS17005.
- H2O [cytosol] + ATP [cytosol] + Maltohexaose [extracellular space] => ADP [cytosol] + Phosphate [cytosol] + H+ [cytosol] + Maltohexaose [cytosol]. maltohexaose transport via ABC system, encoded by A3L23_RS08670 or (A3L23_RS08665 and A3L23_RS15415) or A3L23_RS08675.
- H2O [cytosol] + ATP [cytosol] + L-Isoleucine [extracellular space] => ADP [cytosol] + Phosphate [cytosol] + H+ [cytosol] + L-Isoleucine [cytosol]. nonpolar-amino-acid-transporting ATPase (EC 3.6.3.22), encoded by (A3L23_RS06780 and A3L23_RS19920) or A3L23_RS19915 or (A3L23_RS19925 and A3L23_RS06775) or A3L23_RS19935.
- H2O [cytosol] + ATP [cytosol] + methanesulfonate [extracellular space] => ADP [cytosol] + Phosphate [cytosol] + H+ [cytosol] + methanesulfonate [cytosol]. methanesulfonate transport via ABC system, encoded by A3L23_RS16660 and A3L23_RS16650 and A3L23_RS02270 and A3L23_RS16655 and A3L23_RS17005.
- H2O [cytosol] + ATP [cytosol] + L-Glutamine [extracellular space] => ADP [cytosol] + Phosphate [cytosol] + L-Glutamine [cytosol] + H+ [cytosol]. ATP phosphohydrolase (polar-amino-acid-importing) (EC 3.6.3.21, 7.4.2.1), encoded by A3L23_RS13095 and A3L23_RS15365 and A3L23_RS15370.
- H2O [cytosol] + ATP [cytosol] + L-Valine [extracellular space] => ADP [cytosol] + Phosphate [cytosol] + H+ [cytosol] + L-Valine [cytosol]. nonpolar-amino-acid-transporting ATPase (EC 3.6.3.22), encoded by (A3L23_RS06780 and A3L23_RS19920) or A3L23_RS19915 or (A3L23_RS19925 and A3L23_RS06775) or A3L23_RS19935.

Subsystem: Transport, Inner Membrane